Cardiolipin Biosynthesis CL(i-15:0/i-16:0/17:0/a-21:0) (PW604118)

Organism: Bos taurus
Category: Metabolic
Propagated by homology from PW465179

Description
Cardiolipin (CL) is an important component of the inner mitochondrial membrane where it constitutes about 20% of the total lipid composition. It is essential for the optimal function of numerous enzymes that are involved in mitochondrial energy metabolism (Wikipedia). Cardiolipin biosynthesis occurs mainly in the mitochondria, but there also exists an alternative synthesis route for CDP-diacylglycerol that takes place in the endoplasmic reticulum. This second route may supplement this pathway. All membrane-localized enzymes are coloured dark green in the image. First, dihydroxyacetone phosphate (or glycerone phosphate) from glycolysis is used by the cytosolic enzyme glycerol-3-phosphate dehydrogenase [NAD(+)] to synthesize sn-glycerol 3-phosphate. Second, the mitochondrial outer membrane enzyme glycerol-3-phosphate acyltransferase esterifies an acyl-group to the sn-1 position of sn-glycerol 3-phosphate to form 1-acyl-sn-glycerol 3-phosphate (lysophosphatidic acid or LPA). Third, the enzyme 1-acyl-sn-glycerol-3-phosphate acyltransferase converts LPA into phosphatidic acid (PA or 1,2-diacyl-sn-glycerol 3-phosphate) by esterifying an acyl-group to the sn-2 position of the glycerol backbone. PA is then transferred to the inner mitochondrial membrane to continue cardiolipin synthesis. Fourth, magnesium-dependent phosphatidate cytidylyltransferase catalyzes the conversion of PA into CDP-diacylglycerol. Fifth, CDP-diacylglycerol--glycerol-3-phosphate 3-phosphatidyltransferase synthesizes phosphatidylglycerophosphate (PGP). Sixth, phosphatidylglycerophosphatase and protein-tyrosine phosphatase dephosphorylates PGP to form phosphatidylglycerol (PG). Last, cardiolipin synthase catalyzes the synthesis of cardiolipin by transferring a phosphatidyl group from a second CDP-diacylglycerol to PG. It requires a divalent metal cation cofactor.

Reactions among these elements
1. Dihydroxyacetone phosphate + NADH => Glycerol 3-phosphate + NAD; catalyst: Glycerol-3-phosphate dehydrogenase [NAD(+)], cytoplasmic (GPD1)
2. Isopentadecanoyl-CoA + Glycerol 3-phosphate => Coenzyme A + LysoPA(i-15:0/0:0); catalyst: Glycerol-3-phosphate acyltransferase

Proteins
Glycerol-3-phosphate dehydrogenase [NAD(+)], cytoplasmic (GPD1, Q5EA88); Glycerol-3-phosphate dehydrogenase [NAD(+)], cytoplasmic (GPD1, Q2HJE6); Phosphatidate cytidylyltransferase 2 (CDS2, A0JNC1); CDP-diacylglycerol--glycerol-3-phosphate 3-phosphatidyltransferase, mitochondrial (PGS1, Q2KJ28); Glycerol-3-phosphate acyltransferase; 1-Acyl-sn-glycerol-3-phosphate acyltransferase epsilon; Phosphatidylglycerophosphatase and protein-tyrosine phosphatase 1; Cardiolipin synthase

Genes in the diagram
GPAM, AGPAT4, PTPMT1, CRLS1

Metabolites
CDP-DG(i-15:0/i-16:0); Coenzyme A; Cytidine monophosphate; Cytidine triphosphate; Dihydroxyacetone phosphate; Glycerol 3-phosphate; Hydrogen Ion; Isohexadecanoyl-CoA; Isopentadecanoyl-CoA; LysoPA(i-15:0/0:0); NAD; NADH; PG(16:0/16:0); Phosphate; Pyrophosphate; Water